Biosynthesis of various plant secondary metabolites - Bartonella henselae BM1374165
KEGG pathway bhs00999
Organism: Bartonella henselae BM1374165 (Prokaryotes > Bacteria > Alphaproteobacteria > Bartonella)
The steps and any description are KEGG's general ones. This genome's genes are matched to them by orthology.
Class: Metabolism > Biosynthesis of other secondary metabolites

[Reactions]
* L-Methionine => S-Adenosyl-L-methionine. Orthophosphate + Diphosphate + S-Adenosyl-L-methionine <=> ATP + L-Methionine + H2O (R00177, EC 2.5.1.6). Catalysed by S-adenosylmethionine synthetase: metK (BM1374165_00228).
* 3-Dehydroshikimate => 3,5-Dehydroshikimate. 3-Dehydroshikimate + NADP+ <=> 3,5-Dehydroshikimate + NADPH + H+ (R12885, EC 1.1.1.25). Catalysed by shikimate dehydrogenase: aroE (BM1374165_00003).
